Metabolic pathways - Oryza glaberrima (African rice) (part 9 of 13)
KEGG pathway ogl01100
Organism: Oryza glaberrima (African rice) (Eukaryotes > Plants > Monocots > Grass family)
Projected from a reference pathway through KEGG orthologs, so not all of it need apply to this organism.
Only part of this genome's gene assignments is listed here.

## Further reactions
  Phosphatidylcholine <=> Phosphatidate. Phosphatidylcholine + H2O <=> Phosphatidate + Choline (R01310, EC 3.1.4.4). Catalysed by phospholipase D1/2: 127752471, 127761456, 127783925; phospholipase D3/4: 127775604.
  (9Z,12Z,15Z)-Octadecatrienoic acid <=> Phosphatidylcholine. Phosphatidylcholine + H2O <=> 2-Acyl-sn-glycero-3-phosphocholine + (9Z,12Z,15Z)-Octadecatrienoic acid (R07860, EC 3.1.1.32). Catalysed by phospholipase A1: 127753644; phospholipase A1: 127771812, 127785206.
  Phenylpyruvate <=> 2-Hydroxyphenylacetate. Phenylpyruvate + Oxygen <=> 2-Hydroxyphenylacetate + CO2 (R01372, EC 1.13.11.27). Catalysed by 4-hydroxyphenylpyruvate dioxygenase: 127763202.
  Phenylpyruvate <=> 2-Hydroxy-3-phenylpropenoate (R01378, EC 5.3.2.1). Catalysed by phenylpyruvate tautomerase: 127754837, 127756313, 127776537.
  2-Phenylacetamide <=> Phenylacetic acid. 2-Phenylacetamide + H2O <=> Phenylacetic acid + Ammonia (R02540, EC 3.5.1.4). Catalysed by amidase: 127769571, 127769578, 127769579, 127770212, 127771724, 127771725, 127786249.
  3-Fumarylpyruvate <=> Fumarate + Pyruvate. 3-Fumarylpyruvate + H2O <=> Fumarate + Pyruvate (R01085, EC 3.7.1.5). Catalysed by acylpyruvate hydrolase: 127765389, 127766285.
  L-Phenylalanine <=> Phenethylamine. L-Phenylalanine <=> Phenethylamine + CO2 (R00699, EC 4.1.1.28). Catalysed by aromatic-L-amino-acid/L-tryptophan decarboxylase: 127753017, 127780496, 127781273, 127782501.
  L-Tyrosine + 3,4-Dihydroxy-L-phenylalanine <=> Dopaquinone. 3,4-Dihydroxy-L-phenylalanine + L-Tyrosine + Oxygen <=> Dopaquinone + 3,4-Dihydroxy-L-phenylalanine + H2O (R02078, EC 1.10.3.1). Catalysed by polyphenol oxidase: 127759875.
  3-(4-Hydroxyphenyl)pyruvate <=> 2-Hydroxy-3-(4-hydroxyphenyl)propenoate (R03342, EC 5.3.2.1). Catalysed by phenylpyruvate tautomerase: 127754837, 127756313, 127776537.
  Mandelonitrile <=> Hydrogen cyanide. Mandelonitrile <=> Hydrogen cyanide + Benzaldehyde (R01767, EC 4.1.2.10). Catalysed by (R)-mandelonitrile lyase: 127775358.
  Mandelonitrile <=> Prunasin. Prunasin + H2O <=> Mandelonitrile + D-Glucose (R02558, EC 3.2.1.21). Catalysed by beta-glucosidase: 127752470, 127755138, 127760569, 127767934, 127771197, 127771198, 127771199, 127771200, 127771201, 127773811, 127774739, 127774740, 127774741, 127776809, 127776839, 127781105, 127782940, 127784213, 127784347, 127785195, 127785426, 127785694; beta-glucosidase: 127757750, 127761868, 127766526, 127766586, 127767208, 127773821; beta-glucosidase: 127756831, 127765552, 127766159, 127769952, 127770460, 127770670, 127770671, 127771927, 127778735.
  Prunasin <=> Amygdalin. Prunasin + D-Glucose <=> Amygdalin + H2O (R02985, EC 3.2.1.21). Catalysed by beta-glucosidase: 127752470, 127755138, 127760569, 127767934, 127771197, 127771198, 127771199, 127771200, 127771201, 127773811, 127774739, 127774740, 127774741, 127776809, 127776839, 127781105, 127782940, 127784213, 127784347, 127785195, 127785426, 127785694; beta-glucosidase: 127757750, 127761868, 127766526, 127766586, 127767208, 127773821; beta-glucosidase: 127756831, 127765552, 127766159, 127769952, 127770460, 127770670, 127770671, 127771927, 127778735.
  Caffeate <=> Caffeoyl-CoA. ATP + Caffeate + CoA <=> AMP + Diphosphate + Caffeoyl-CoA (R01943, EC 6.2.1.12). Catalysed by 4-coumarate--CoA ligase: 127760736, 127762258, 127762635, 127768243, 127768603, 127771519, 127776248, 127780812, 127781234, 127781675, 127782312, 127786133.
  Caffeoyl-CoA <=> Eriodictyol chalcone. Caffeoyl-CoA + 3 Malonyl-CoA <=> Eriodictyol chalcone + 4 CoA + 3 CO2 (R07988, EC 2.3.1.74). Catalysed by chalcone synthase: 127754459, 127780079.
  Eriodictyol <=> Taxifolin. Eriodictyol + 2-Oxoglutarate + Oxygen <=> Taxifolin + Succinate + CO2 (R03640, EC 1.14.11.9). Catalysed by naringenin 3-dioxygenase: 127770046.
  Taxifolin <=> Quercetin. Taxifolin + 2-Oxoglutarate + Oxygen <=> Quercetin + Succinate + CO2 + H2O (R02160, EC 1.14.20.6). Catalysed by flavonol synthase: 127755732, 127764721.
  Isoquercitrin <=> Rutin. Isoquercitrin + UDP-L-rhamnose <=> Rutin + UDP (R04900, EC 2.4.1.159). Catalysed by flavonol-3-O-glucoside L-rhamnosyltransferase: 127754199, 127755228.
  Quercetin <=> Isoquercitrin. Isoquercitrin + H2O <=> Quercetin + beta-D-Glucose (R13065, EC 3.2.1.21). Catalysed by beta-glucosidase: 127757750, 127761868, 127766526, 127766586, 127767208, 127773821; beta-glucosidase: 127756831, 127765552, 127766159, 127769952, 127770460, 127770670, 127770671, 127771927, 127778735.
  Taxifolin <=> Dihydrokaempferol. Dihydrokaempferol + [Reduced NADPH---hemoprotein reductase] + Oxygen <=> Taxifolin + [Oxidized NADPH---hemoprotein reductase] + H2O (R03124, EC 1.14.14.82). Catalysed by flavonoid 3'-monooxygenase: 127786089, 127786240.
  Dihydrokaempferol <=> cis-3,4-Leucopelargonidin. cis-3,4-Leucopelargonidin + 2-Oxoglutarate + Oxygen <=> Dihydrokaempferol + Succinate + CO2 + H2O (R06540, EC 1.14.20.4). Catalysed by anthocyanidin synthase: 127771278, 127775491.
  Caffeate <=> Ferulate. S-Adenosyl-L-methionine + Caffeate <=> S-Adenosyl-L-homocysteine + Ferulate (R03366, EC 2.1.1.68). Catalysed by caffeic acid 3-O-methyltransferase / acetylserotonin O-methyltransferase / flavone 3'-O-methyltransferase: 127782194.
  Ferulate <=> Feruloyl-CoA. ATP + Ferulate + CoA <=> AMP + Diphosphate + Feruloyl-CoA (R02194, EC 6.2.1.12). Catalysed by 4-coumarate--CoA ligase: 127760736, 127762258, 127762635, 127768243, 127768603, 127771519, 127776248, 127780812, 127781234, 127781675, 127782312, 127786133.
  5-Hydroxyferuloyl-CoA <=> 5-Hydroxyconiferaldehyde. 5-Hydroxyferuloyl-CoA + NADPH + H+ <=> 5-Hydroxyconiferaldehyde + CoA + NADP+ (R06569, EC 1.2.1.44). Catalysed by cinnamoyl-CoA reductase: 127760389, 127762802, 127763713, 127763785, 127763790, 127763803, 127763845, 127772618, 127781549, 127781706, 127783572, 127783999, 127784099, 127784856.
  5-Hydroxyferuloyl-CoA <=> Sinapoyl-CoA. 5-Hydroxyferuloyl-CoA + S-Adenosyl-L-methionine <=> Sinapoyl-CoA + S-Adenosyl-L-homocysteine (R06578, EC 2.1.1.104). Catalysed by caffeoyl-CoA O-methyltransferase: 127776329, 127784829.
  Sinapoyl-CoA <=> Sinapoyl aldehyde. Sinapoyl aldehyde + CoA + NADP+ <=> Sinapoyl-CoA + NADPH + H+ (R02220, EC 1.2.1.44). Catalysed by cinnamoyl-CoA reductase: 127760389, 127762802, 127763713, 127763785, 127763790, 127763803, 127763845, 127772618, 127781549, 127781706, 127783572, 127783999, 127784099, 127784856.
  Ferulate <=> 5-Hydroxyferulic acid. Ferulate + NADPH + H+ + Oxygen <=> 5-Hydroxyferulic acid + NADP+ + H2O (R07440, EC 1.14.13.-). Catalysed by ferulate-5-hydroxylase: 127767641, 127785781.
  5-Hydroxyferulic acid <=> Sinapate. S-Adenosyl-L-methionine + 5-Hydroxyferulic acid <=> S-Adenosyl-L-homocysteine + Sinapate (R02379, EC 2.1.1.68). Catalysed by caffeic acid 3-O-methyltransferase / acetylserotonin O-methyltransferase / flavone 3'-O-methyltransferase: 127782194.
  Sinapate <=> Sinapoyl-CoA. ATP + Sinapate + CoA <=> AMP + Diphosphate + Sinapoyl-CoA (R02221, EC 6.2.1.12). Catalysed by 4-coumarate--CoA ligase: 127760736, 127762258, 127762635, 127768243, 127768603, 127771519, 127776248, 127780812, 127781234, 127781675, 127782312, 127786133.
  5-Hydroxyferulic acid <=> 5-Hydroxyferuloyl-CoA. 5-Hydroxyferulic acid + CoA + ATP <=> 5-Hydroxyferuloyl-CoA + AMP + Diphosphate (R06583, EC 6.2.1.12). Catalysed by 4-coumarate--CoA ligase: 127760736, 127762258, 127762635, 127768243, 127768603, 127771519, 127776248, 127780812, 127781234, 127781675, 127782312, 127786133.
  4-Coumaryl alcohol <=> p-Hydroxyphenyl lignin (R04007, EC 1.11.1.7). Catalysed by peroxidase: 127752589, 127752815, 127752999, 127753221, 127754462, 127754463, 127754543, 127754920, 127756539, 127757192, 127757199, 127758661, 127758678, 127758871, 127760084, 127760163, 127760254, 127760339, 127760473, 127760523, 127761305, 127761994, 127762692, 127762886, 127762887, 127762888, 127763247, 127763880, 127764305, 127764306, 127765102, 127765246, 127765347, 127765505, 127765682, 127765683, 127765798, 127765820, 127765822, 127765836, 127765927, 127766031, 127766422, 127767249, 127767628, 127767682, 127767764, 127767776, 127768003, 127768006, 127768130, 127768300, 127768477, 127769300, 127769464, 127769792, 127769981, 127770084, 127770441, 127770443, 127771010, 127771857, 127772093, 127772157, 127772212, 127772625, 127772984, 127773032, 127773066, 127773068, 127773069, 127773070, 127773188, 127773197, 127773207, 127773215, 127773968, 127774974, 127775054, 127775370, 127775433, 127776418, 127776609, 127776610, 127776611, 127776966, 127777255, 127777293, 127777300, 127777317, 127777570, 127777580, 127777628, 127777646, 127777706, 127778097, 127778136, 127778137, 127778391, 127778663, 127778855, 127778856, 127778857, 127779217, 127779218, 127779219, 127779220, 127779753, 127779770, 127779806, 127780396, 127780403, 127780489, 127780759, 127780907, 127780908, 127780909, 127781500, 127781622, 127781801, 127783225, 127784414, 127785339, 127785347, 127785399, 127785736, 127785764.
  5-O-Caffeoylshikimic acid <=> Caffeate. 5-O-Caffeoylshikimic acid + H2O <=> Caffeate + Shikimate (R10701, EC 3.1.1.-). Catalysed by caffeoylshikimate esterase: 127752498, 127752823, 127754166, 127757777, 127761768, 127772769, 127776438.
  Coniferyl alcohol <=> Guaiacyl lignin (R02596, EC 1.11.1.7). Catalysed by peroxidase: 127752589, 127752815, 127752999, 127753221, 127754462, 127754463, 127754543, 127754920, 127756539, 127757192, 127757199, 127758661, 127758678, 127758871, 127760084, 127760163, 127760254, 127760339, 127760473, 127760523, 127761305, 127761994, 127762692, 127762886, 127762887, 127762888, 127763247, 127763880, 127764305, 127764306, 127765102, 127765246, 127765347, 127765505, 127765682, 127765683, 127765798, 127765820, 127765822, 127765836, 127765927, 127766031, 127766422, 127767249, 127767628, 127767682, 127767764, 127767776, 127768003, 127768006, 127768130, 127768300, 127768477, 127769300, 127769464, 127769792, 127769981, 127770084, 127770441, 127770443, 127771010, 127771857, 127772093, 127772157, 127772212, 127772625, 127772984, 127773032, 127773066, 127773068, 127773069, 127773070, 127773188, 127773197, 127773207, 127773215, 127773968, 127774974, 127775054, 127775370, 127775433, 127776418, 127776609, 127776610, 127776611, 127776966, 127777255, 127777293, 127777300, 127777317, 127777570, 127777580, 127777628, 127777646, 127777706, 127778097, 127778136, 127778137, 127778391, 127778663, 127778855, 127778856, 127778857, 127779217, 127779218, 127779219, 127779220, 127779753, 127779770, 127779806, 127780396, 127780403, 127780489, 127780759, 127780907, 127780908, 127780909, 127781500, 127781622, 127781801, 127783225, 127784414, 127785339, 127785347, 127785399, 127785736, 127785764.
  Sinapyl alcohol <=> Syringyl lignin (R03919, EC 1.11.1.7). Catalysed by peroxidase: 127752589, 127752815, 127752999, 127753221, 127754462, 127754463, 127754543, 127754920, 127756539, 127757192, 127757199, 127758661, 127758678, 127758871, 127760084, 127760163, 127760254, 127760339, 127760473, 127760523, 127761305, 127761994, 127762692, 127762886, 127762887, 127762888, 127763247, 127763880, 127764305, 127764306, 127765102, 127765246, 127765347, 127765505, 127765682, 127765683, 127765798, 127765820, 127765822, 127765836, 127765927, 127766031, 127766422, 127767249, 127767628, 127767682, 127767764, 127767776, 127768003, 127768006, 127768130, 127768300, 127768477, 127769300, 127769464, 127769792, 127769981, 127770084, 127770441, 127770443, 127771010, 127771857, 127772093, 127772157, 127772212, 127772625, 127772984, 127773032, 127773066, 127773068, 127773069, 127773070, 127773188, 127773197, 127773207, 127773215, 127773968, 127774974, 127775054, 127775370, 127775433, 127776418, 127776609, 127776610, 127776611, 127776966, 127777255, 127777293, 127777300, 127777317, 127777570, 127777580, 127777628, 127777646, 127777706, 127778097, 127778136, 127778137, 127778391, 127778663, 127778855, 127778856, 127778857, 127779217, 127779218, 127779219, 127779220, 127779753, 127779770, 127779806, 127780396, 127780403, 127780489, 127780759, 127780907, 127780908, 127780909, 127781500, 127781622, 127781801, 127783225, 127784414, 127785339, 127785347, 127785399, 127785736, 127785764.
  2,3-Bisphospho-D-glycerate <=> 2-Phospho-D-glycerate. 2,3-Bisphospho-D-glycerate + H2O <=> 2-Phospho-D-glycerate + Orthophosphate (R09532, EC 3.1.3.80). Catalysed by multiple inositol-polyphosphate phosphatase / 2,3-bisphosphoglycerate 3-phosphatase: 127768479.
  D-Fructose 6-phosphate <=> D-Fructose 1,6-bisphosphate. Diphosphate + D-Fructose 6-phosphate <=> Orthophosphate + D-Fructose 1,6-bisphosphate (R00764, EC 2.7.1.90). Catalysed by diphosphate-dependent phosphofructokinase: 127763870, 127775587, 127777159, 127782306, 127785219.
  D-Ribulose 5-phosphate <=> D-Ribulose. ATP + D-Ribulose <=> ADP + D-Ribulose 5-phosphate (R01526, EC 2.7.1.47). Catalysed by D-ribulokinase: 127762939; D-ribulokinase: 127778654.
  GTP <=> GMP. GTP + H2O <=> GMP + Diphosphate (R00426, EC 3.6.1.9). Catalysed by ectonucleotide pyrophosphatase/phosphodiesterase family member 1/3: 127785231.
  GMP <=> GDP. GDP + H2O <=> GMP + Orthophosphate (R00328, EC 3.6.1.5). Catalysed by apyrase: 127768855, 127783342; apyrase: 127754352, 127754355, 127755598, 127756522, 127756526, 127767126, 127779871.
  GDP <=> GTP. GTP + H2O <=> GDP + Orthophosphate (R00335, EC 3.6.1.5). Catalysed by apyrase: 127768855, 127783342; apyrase: 127754352, 127754355, 127755598, 127756522, 127756526, 127767126, 127779871.
  GTP <=> Guanosine 3'-diphosphate 5'-triphosphate. ATP + GTP <=> AMP + Guanosine 3'-diphosphate 5'-triphosphate (R00429, EC 2.7.6.5). Catalysed by GTP pyrophosphokinase: 127766848, 127773078, 127773082, 127773339, 127778290, 127782446, 127785016.
  GDP <=> GTP. GTP + Pyruvate <=> GDP + Phosphoenolpyruvate (R00430, EC 2.7.1.40). Catalysed by pyruvate kinase: 127754372, 127755012, 127757842, 127765351, 127767100, 127770362, 127775053, 127778518, 127784373, 127786327.
  GTP <=> 3',5'-Cyclic GMP. GTP <=> 3',5'-Cyclic GMP + Diphosphate (R00434, EC 4.6.1.2). Catalysed by phytosulfokine receptor 1: 127763832, 127771084.
  Guanine <=> GMP. GMP + Diphosphate <=> Guanine + 5-Phospho-alpha-D-ribose 1-diphosphate (R01229, EC 2.4.2.8). Catalysed by hypoxanthine phosphoribosyltransferase: 127772705.
  Guanosine <=> Xanthosine. Guanosine + H2O <=> Xanthosine + Ammonia (R02145, EC 3.5.4.15). Catalysed by guanosine deaminase: 127766202, 127779477.
  Xanthine <=> Xanthosine 5'-phosphate. Xanthosine 5'-phosphate + Diphosphate <=> Xanthine + 5-Phospho-alpha-D-ribose 1-diphosphate (R02142, EC 2.4.2.8). Catalysed by hypoxanthine phosphoribosyltransferase: 127772705.
  Xanthosine 5'-phosphate <=> Xanthosine. Xanthosine 5'-phosphate + H2O <=> Xanthosine + Orthophosphate (R02719, EC 3.1.3.5). Catalysed by 5'/3'-nucleotidase: 127778482, 127784503.
  1,7-Dimethylxanthine <=> 1,7-Dimethyluric acid. 1,7-Dimethylxanthine + Oxygen + H2O <=> 1,7-Dimethyluric acid + Hydrogen peroxide (R07977, EC 1.17.3.2). Catalysed by xanthine dehydrogenase/oxidase: 127765581.
  dGTP <=> dGMP. dGTP + H2O <=> dGMP + Diphosphate (R01855, EC 3.6.1.-). Catalysed by XTP/dITP diphosphohydrolase: 127753535.
  Deoxyguanosine <=> dGMP. dGMP + H2O <=> Deoxyguanosine + Orthophosphate (R01968, EC 3.1.3.5, 3.1.3.89). Catalysed by 5'/3'-nucleotidase: 127778482, 127784503; 5'-deoxynucleotidase: 127756229, 127761262.
  Dihydrofolate <=> Folate. Dihydrofolate + NAD+ <=> Folate + NADH + H+ (R02235, EC 1.5.1.3). Catalysed by dihydrofolate reductase / thymidylate synthase: 127754870, 127758176.
  Folate <=> Tetrahydrofolate. Tetrahydrofolate + 2 NAD+ <=> Folate + 2 NADH + 2 H+ (R00937, EC 1.5.1.3). Catalysed by dihydrofolate reductase / thymidylate synthase: 127754870, 127758176.
  Tetrahydrofolate <=> 10-Formyltetrahydrofolate. 10-Formyltetrahydrofolate + H2O <=> Formate + Tetrahydrofolate (R00944, EC 3.5.1.10). Catalysed by formyltetrahydrofolate deformylase: 127767115.
  Folinic acid <=> 5,10-Methenyltetrahydrofolate. ATP + Folinic acid + H+ <=> ADP + Orthophosphate + 5,10-Methenyltetrahydrofolate (R02301, EC 6.3.3.2). Catalysed by 5-formyltetrahydrofolate cyclo-ligase: 127756999, 127778487.
  Tetrahydrofolate <=> 10-Formyltetrahydrofolate. L-Methionyl-tRNA + 10-Formyltetrahydrofolate <=> Tetrahydrofolate + N-Formylmethionyl-tRNA (R03940, EC 2.1.2.9). Catalysed by methionyl-tRNA formyltransferase: 127758028.
  Tetrahydrofolate <=> 5,10-Methenyltetrahydrofolate. 5'-Phosphoribosylglycinamide + 5,10-Methenyltetrahydrofolate + H2O <=> 5'-Phosphoribosyl-N-formylglycinamide + Tetrahydrofolate (R04326, EC 2.1.2.2). Catalysed by phosphoribosylglycinamide formyltransferase: 127781914.
  Folate <=> Tetrahydrofolate. Tetrahydrofolate + 2 NADP+ <=> Folate + 2 NADPH + 2 H+ (R00940, EC 1.5.1.3). Catalysed by dihydrofolate reductase / thymidylate synthase: 127754870, 127758176.
  Dihydrofolate <=> Folate. Dihydrofolate + NADP+ <=> Folate + NADPH + H+ (R02236, EC 1.5.1.3). Catalysed by dihydrofolate reductase / thymidylate synthase: 127754870, 127758176.
  Methanethiol <=> Hydrogen sulfide. Methanethiol + Oxygen + H2O <=> Hydrogen sulfide + Formaldehyde + Hydrogen peroxide (R01851, EC 1.8.3.4). Catalysed by methanethiol oxidase: 127784857.
  Thiosulfate <=> Sulfite. Thiosulfate + Cyanide ion <=> Sulfite + Thiocyanate (R01931, EC 2.8.1.1). Catalysed by thiosulfate/3-mercaptopyruvate sulfurtransferase: 127757348, 127764057.
  Sulfate <=> Adenylyl sulfate. ADP + Sulfate <=> Orthophosphate + Adenylyl sulfate (R00530, EC 2.7.7.5). Catalysed by sulfate adenylyltransferase (ADP) / adenylylsulfatase: 127771422.
  ADP <=> AMP. ADP + H2O <=> AMP + Orthophosphate (R00122, EC 3.6.1.5). Catalysed by apyrase: 127768855, 127783342; apyrase: 127754352, 127754355, 127755598, 127756522, 127756526, 127767126, 127779871.
  AMP <=> Adenosine. ATP + Adenosine <=> ADP + AMP (R00185, EC 2.7.1.20). Catalysed by adenosine kinase: 127763045, 127769624.
  AMP <=> Adenine. AMP + Diphosphate <=> Adenine + 5-Phospho-alpha-D-ribose 1-diphosphate (R00190, EC 2.4.2.7). Catalysed by adenine phosphoribosyltransferase: 127757650, 127757802, 127763405, 127770681, 127778273.
  ATP <=> AMP. ATP + H2O <=> AMP + Diphosphate (R00087, EC 3.6.1.9). Catalysed by ectonucleotide pyrophosphatase/phosphodiesterase family member 1/3: 127785231.
  dATP <=> dADP. dATP + Pyruvate <=> dADP + Phosphoenolpyruvate (R01138, EC 2.7.1.40). Catalysed by pyruvate kinase: 127754372, 127755012, 127757842, 127765351, 127767100, 127770362, 127775053, 127778518, 127784373, 127786327.
  dADP <=> dAMP. ATP + dAMP <=> ADP + dADP (R01547, EC 2.7.4.3). Catalysed by adenylate kinase: 127754234, 127756438, 127765673, 127769504, 127782120, 127782216, 127783383; adenylate kinase: 127778292.
  dAMP <=> Deoxyadenosine. dAMP + H2O <=> Deoxyadenosine + Orthophosphate (R02088, EC 3.1.3.5, 3.1.3.89). Catalysed by 5'/3'-nucleotidase: 127778482, 127784503; 5'-deoxynucleotidase: 127756229, 127761262.
  Sulfate <=> Adenylyl sulfate. Adenylyl sulfate + H2O <=> AMP + Sulfate (R00531, EC 3.6.2.1). Catalysed by sulfate adenylyltransferase (ADP) / adenylylsulfatase: 127771422.
  Sulfite <=> Sulfate. Sulfite + Oxygen + H2O <=> Sulfate + Hydrogen peroxide (R00533, EC 1.8.3.1). Catalysed by sulfite oxidase: 127756693, 127782473.
  S-Sulfanylglutathione <=> Sulfite. S-Sulfanylglutathione + Oxygen + H2O <=> Glutathione + Sulfite (R08678, EC 1.13.11.18). Catalysed by sulfur dioxygenase: 127783233.
  L-Methionine <=> Methanethiol. L-Methionine + H2O <=> Methanethiol + Ammonia + 2-Oxobutanoate (R00654, EC 4.4.1.11). Catalysed by methionine-gamma-lyase: 127752436.
  L-Methionine <=> 4-Methylthio-2-oxobutanoic acid. L-Methionine + Indolepyruvate <=> 4-Methylthio-2-oxobutanoic acid + L-Tryptophan (R12055, EC 2.6.1.-). Catalysed by aromatic aminotransferase: 127774950.
  Phytyl diphosphate <=> Geranylgeranyl diphosphate. Geranylgeranyl diphosphate + 3 H+ + 3 NADPH <=> Phytyl diphosphate + 3 NADP+ (R02063, EC 1.3.1.83). Catalysed by geranylgeranyl diphosphate/geranylgeranyl-bacteriochlorophyllide a reductase: 127763342, 127773849.
  1-(5'-Phosphoribosyl)-5-amino-4-imidazolecarboxamide <=> 5-Amino-4-imidazolecarboxyamide. 1-(5'-Phosphoribosyl)-5-amino-4-imidazolecarboxamide + Diphosphate <=> 5-Amino-4-imidazolecarboxyamide + 5-Phospho-alpha-D-ribose 1-diphosphate (R04378, EC 2.4.2.7). Catalysed by adenine phosphoribosyltransferase: 127757650, 127757802, 127763405, 127770681, 127778273.
  IMP <=> Hypoxanthine. IMP + Diphosphate <=> Hypoxanthine + 5-Phospho-alpha-D-ribose 1-diphosphate (R01132, EC 2.4.2.8). Catalysed by hypoxanthine phosphoribosyltransferase: 127772705.
  Dimethylallyl diphosphate <=> tRNA containing 6-isopentenyladenosine. Dimethylallyl diphosphate + tRNA adenine <=> Diphosphate + tRNA containing 6-isopentenyladenosine (R01122, EC 2.5.1.75). Catalysed by tRNA dimethylallyltransferase: 127776635.
  Dimethylallyl diphosphate <=> Isopentenyladenosine-5'-triphosphate. Dimethylallyl diphosphate + ATP <=> Isopentenyladenosine-5'-triphosphate + Diphosphate (R08051, EC 2.5.1.112). Catalysed by adenylate dimethylallyltransferase (cytokinin synthase): 127756330, 127767836, 127768920, 127769052, 127774541, 127775079, 127780547.
  Isopentenyladenosine-5'-triphosphate <=> trans-Zeatin riboside triphosphate. Isopentenyladenosine-5'-triphosphate + [Reduced NADPH---hemoprotein reductase] + Oxygen <=> trans-Zeatin riboside triphosphate + [Oxidized NADPH---hemoprotein reductase] + H2O (R08053). Catalysed by cytokinin trans-hydroxylase: 127781545, 127784176.
  3-Methyl-2-oxobutanoic acid <=> [Dihydrolipoyllysine-residue (2-methylpropanoyl)transferase] S-(2-methylpropanoyl)dihydrolipoyllysine. 3-Methyl-2-oxobutanoic acid + Enzyme N6-(lipoyl)lysine <=> [Dihydrolipoyllysine-residue (2-methylpropanoyl)transferase] S-(2-methylpropanoyl)dihydrolipoyllysine + CO2 (R01701, EC 1.2.4.4). Catalysed by 2-oxoisovalerate dehydrogenase E1 component subunit alpha: 127757145; 2-oxoisovalerate dehydrogenase E1 component subunit beta: 127780882.
  2-Oxobutanoate <=> 2-(alpha-Hydroxypropyl)thiamine diphosphate. 2-Oxobutanoate + Thiamin diphosphate <=> 2-(alpha-Hydroxypropyl)thiamine diphosphate + CO2 (R10996, EC 1.2.4.4). Catalysed by 2-oxoisovalerate dehydrogenase E1 component subunit alpha: 127757145; 2-oxoisovalerate dehydrogenase E1 component subunit beta: 127780882.
  2-(alpha-Hydroxypropyl)thiamine diphosphate <=> Enzyme N6-(S-propyldihydrolipoyl)lysine. 2-(alpha-Hydroxypropyl)thiamine diphosphate + Enzyme N6-(lipoyl)lysine <=> Enzyme N6-(S-propyldihydrolipoyl)lysine + Thiamin diphosphate (R10997, EC 1.2.4.4). Catalysed by 2-oxoisovalerate dehydrogenase E1 component subunit alpha: 127757145; 2-oxoisovalerate dehydrogenase E1 component subunit beta: 127780882.
  (S)-3-Methyl-2-oxopentanoic acid <=> [Dihydrolipoyllysine-residue (2-methylpropanoyl)transferase] S-(2-methylbutanoyl)dihydrolipoyllysine. (S)-3-Methyl-2-oxopentanoic acid + Enzyme N6-(lipoyl)lysine <=> [Dihydrolipoyllysine-residue (2-methylpropanoyl)transferase] S-(2-methylbutanoyl)dihydrolipoyllysine + CO2 (R04225, EC 1.2.4.4). Catalysed by 2-oxoisovalerate dehydrogenase E1 component subunit alpha: 127757145; 2-oxoisovalerate dehydrogenase E1 component subunit beta: 127780882.
  (S)-2-Methylbutanoyl-CoA <=> [Dihydrolipoyllysine-residue (2-methylpropanoyl)transferase] S-(2-methylbutanoyl)dihydrolipoyllysine. (S)-2-Methylbutanoyl-CoA + Enzyme N6-(dihydrolipoyl)lysine <=> CoA + [Dihydrolipoyllysine-residue (2-methylpropanoyl)transferase] S-(2-methylbutanoyl)dihydrolipoyllysine (R03174, EC 2.3.1.168). Catalysed by 2-oxoisovalerate dehydrogenase E2 component (dihydrolipoyl transacylase): 127762587.
  alpha-D-Glucose <=> D-Fructose (R00878, EC 5.3.1.5). Catalysed by xylose isomerase: 127780401.
  D-Fructose <=> D-Fructose 6-phosphate. ATP + D-Fructose <=> ADP + D-Fructose 6-phosphate (R00760, EC 2.7.1.1, 2.7.1.4). Catalysed by hexokinase: 127755033, 127760841, 127772487, 127773288, 127773788, 127774883, 127775561, 127775599, 127778474, 127780602; fructokinase: 127756350, 127776010, 127782287.
  D-Fructose 1-phosphate <=> Glycerone phosphate. D-Fructose 1-phosphate <=> Glycerone phosphate + D-Glyceraldehyde (R02568, EC 4.1.2.13). Catalysed by fructose-bisphosphate aldolase, class I: 127754413, 127754476, 127763201, 127773966, 127776285, 127777127, 127781437, 127786232.
  alpha-D-Glucose <=> beta-D-Glucose (R01602, EC 5.1.3.3). Catalysed by aldose 1-epimerase: 127763780, 127768209, 127769808, 127771468, 127785301, 127786252.
  beta-D-Glucose <=> beta-D-Glucose 6-phosphate. ATP + beta-D-Glucose <=> ADP + beta-D-Glucose 6-phosphate (R01600, EC 2.7.1.1). Catalysed by hexokinase: 127755033, 127760841, 127772487, 127773288, 127773788, 127774883, 127775561, 127775599, 127778474, 127780602.
  CTP <=> CMP. CTP + H2O <=> CMP + Diphosphate (R00515, EC 3.6.1.9). Catalysed by ectonucleotide pyrophosphatase/phosphodiesterase family member 1/3: 127785231.
  CMP <=> Cytidine. CMP + H2O <=> Cytidine + Orthophosphate (R00511, EC 3.1.3.5, 3.1.3.91). Catalysed by 5'/3'-nucleotidase: 127778482, 127784503; 7-methylguanosine nucleotidase: 127766753.
  Cytidine <=> Uridine. Cytidine + H2O <=> Uridine + Ammonia (R01878, EC 3.5.4.5). Catalysed by cytidine deaminase: 127762957.
  Uridine <=> Uracil. Uridine + H2O <=> Uracil + D-Ribose (R01080, EC 3.2.2.3). Catalysed by uridine nucleosidase: 127767059, 127781700, 127784162.
  Malonate <=> Malonyl-CoA. ATP + Malonate + CoA <=> AMP + Diphosphate + Malonyl-CoA (R12300, EC 6.2.1.76, 6.2.1.-). Catalysed by malonyl-CoA/methylmalonyl-CoA synthetase: 127786442.
  Uracil <=> Pseudouridine 5'-phosphate. Uracil + D-Ribose 5-phosphate <=> Pseudouridine 5'-phosphate + H2O (R01055, EC 4.2.1.70). Catalysed by pseudouridylate synthase: 127782891.
  CMP <=> Cytidine. ATP + Cytidine <=> ADP + CMP (R00513, EC 2.7.1.48). Catalysed by uridine kinase: 127754995, 127762107, 127763799, 127782744, 127784060.
  CMP <=> Cytidine. UTP + Cytidine <=> UDP + CMP (R00516). Catalysed by uridine kinase: 127754995, 127762107, 127763799, 127782744, 127784060.
  CMP <=> Cytidine. GTP + Cytidine <=> GDP + CMP (R00517, EC 2.7.1.48). Catalysed by uridine kinase: 127754995, 127762107, 127763799, 127782744, 127784060.
  CMP <=> Cytidine. dATP + Cytidine <=> dADP + CMP (R01548). Catalysed by uridine kinase: 127754995, 127762107, 127763799, 127782744, 127784060.
  CMP <=> Cytidine. dGTP + Cytidine <=> dGDP + CMP (R02091). Catalysed by uridine kinase: 127754995, 127762107, 127763799, 127782744, 127784060.
  CMP <=> Cytidine. dCTP + Cytidine <=> dCDP + CMP (R02371). Catalysed by uridine kinase: 127754995, 127762107, 127763799, 127782744, 127784060.
  CMP <=> Cytidine. dUTP + Cytidine <=> dUDP + CMP (R02372). Catalysed by uridine kinase: 127754995, 127762107, 127763799, 127782744, 127784060.
  CTP <=> CDP. CTP + H2O <=> CDP + Orthophosphate (R00569, EC 3.6.1.5). Catalysed by apyrase: 127768855, 127783342; apyrase: 127754352, 127754355, 127755598, 127756522, 127756526, 127767126, 127779871.
  CDP <=> CMP. ATP + CMP <=> ADP + CDP (R00512, EC 2.7.4.14). Catalysed by UMP-CMP kinase: 127762765, 127771790, 127776614, 127777188, 127780888.
  CDP <=> CMP. CDP + H2O <=> CMP + Orthophosphate (R00514, EC 3.6.1.5). Catalysed by apyrase: 127768855, 127783342; apyrase: 127754352, 127754355, 127755598, 127756522, 127756526, 127767126, 127779871.
  dCTP <=> dCMP. dCTP + H2O <=> dCMP + Diphosphate (R01668, EC 3.6.1.12). Catalysed by dCTP diphosphatase: 127761335, 127769632, 127769878.
  UTP <=> UDP. UTP + H2O <=> UDP + Orthophosphate (R00159, EC 3.6.1.5). Catalysed by apyrase: 127768855, 127783342; apyrase: 127754352, 127754355, 127755598, 127756522, 127756526, 127767126, 127779871.
  dUDP <=> dUMP. ATP + dUMP <=> ADP + dUDP (R02098, EC 2.7.4.9). Catalysed by dTMP kinase: 127779431.
  dUMP <=> dCMP. dCMP + H2O <=> dUMP + Ammonia (R01663, EC 3.5.4.12). Catalysed by dCMP deaminase: 127770137.
  Cadaverine <=> 5-Aminopentanal. Cadaverine + H2O + Oxygen <=> 5-Aminopentanal + Ammonia + Hydrogen peroxide (R06740, EC 1.4.3.21). Catalysed by primary-amine oxidase: 127769755, 127771166, 127775452, 127775812, 127779193.
  (S)-2,3,4,5-Tetrahydropyridine-2-carboxylate <=> L-Pipecolate. L-Pipecolate + Oxygen <=> (S)-2,3,4,5-Tetrahydropyridine-2-carboxylate + Hydrogen peroxide (R02204, EC 1.5.3.7). Catalysed by sarcosine oxidase / L-pipecolate oxidase: 127760233, 127784446.
  L-Serine <=> D-Serine (R00589, EC 5.1.1.18). Catalysed by serine racemase: 127771657.
  L-Serine <=> 5,10-Methylenetetrahydromethanopterin. L-Serine + 5,6,7,8-Tetrahydromethanopterin <=> 5,10-Methylenetetrahydromethanopterin + Glycine + H2O (R09099, EC 2.1.2.1). Catalysed by glycine hydroxymethyltransferase: 127753454, 127754688, 127757558, 127768647, 127774055.
